Folate biosynthesis in Coprobacillus cateniformis (metagenomic species pangenome msp_0132)
Subsystem of Gut microbiome atlas model msp_0132, a genome-scale metabolic model of Coprobacillus cateniformis (metagenomic species pangenome msp_0132). It holds 5 reactions.
The model file names no subsystems; reactions are grouped by the subsystem or pathway that their identifiers have in BiGG, VMH, KEGG or MetaCyc, so a group may be only a fragment of its pathway.

- ATP + L-Glutamate + Tetrahydrofolate -> ADP + Phosphate + H+ + THF-L-glutamate in the cytosol. Tetrahydrofolate:L-glutamate gamma-ligase (ADP-forming) (EC 6.3.2.17), no gene assigned.
- ATP + L-Glutamate + Dihydropteroate -> ADP + Phosphate + H+ + Dihydrofolate in the cytosol. 7,8-dihydropteroate:L-glutamate ligase (ADP-forming) (EC 6.3.2.12, 6.3.2.17), no gene assigned.
- 3 H2O + 7,8-Dihydroneopterin 3'-triphosphate -> 3 Phosphate + 3 H+ + Dihydroneopterin in the cytosol. 2-Amino-4-hydroxy-6-(erythro-1,2,3-trihydroxypropyl) (EC 3.1.3.1), no gene assigned.
- Dihydroneopterin <-> Glycolaldehyde + 6-hydroxymethyl dihydropterin in the cytosol. 2-Amino-4-hydroxy-6-(D-erythro-1,2,3-trihydroxypropyl)-7,8- (EC 4.1.2.25), no gene assigned.
- ATP + 6-hydroxymethyl dihydropterin -> AMP + 2-Amino-4-hydroxy-6-hydroxymethyl-7-8-dihydropteridinediphosphate in the cytosol. ATP:2-amino-4-hydroxy-6-hydroxymethyl-7,8-dihydropteridine (EC 2.7.6.3), no gene assigned.